One subsystem of Lactobacillus mellifer strain Bin4 (Tjmoutinho/Lactobacillus), a genome-scale metabolic model of Bombilactobacillus mellifer: 8 reactions and 5 genes.
The model file names no subsystems; reactions are grouped by the subsystem or pathway that their identifiers have in BiGG, VMH, KEGG or MetaCyc, so a group may be only a fragment of its pathway.

1. sn-Glycero-3-phosphocholine glycerophosphohydrolase, EC 3.1.4.2, 3.1.4.46
   H2O + Glycerophosphocholine => H+ + Glycerol-3-phosphate + Choline  (cytosol)
   Genes: 1218492_._5_._peg_._564

2. sn-Glycerol-3-phosphate:NADP+ 2-oxidoreductase, EC 1.1.1.94
   NADP + Glycerol-3-phosphate <=> NADPH + H+ + Glycerone-phosphate  (cytosol)
   Genes: 1218492_._5_._peg_._1154 or 1218492_._5_._peg_._1154

3. sn-Glycerol-3-phosphate:NAD+ 2-oxidoreductase, EC 1.1.1.8, 1.1.1.94
   NAD + Glycerol-3-phosphate <=> NADH + H+ + Glycerone-phosphate  (cytosol)
   Genes: 1218492_._5_._peg_._1154 or 1218492_._5_._peg_._1154

4. sn-Glycero-3-phosphoethanolamine glycerophosphohydrolase, EC 3.1.4.2, 3.1.4.46
   H2O + Glycerophosphoethanolamine <=> H+ + Glycerol-3-phosphate + Aminoethanol  (cytosol)
   Genes: 1218492_._5_._peg_._564

5. CTP:sn-glycerol-3-phosphate cytidylyltransferase, EC 2.7.7.39
   CTP + Glycerol-3-phosphate => PPi + CDPglycerol  (cytosol)

6. ethanolamine ammonia-lyase (acetaldehyde-forming), EC 4.3.1.7
   Aminoethanol <=> NH3 + Acetaldehyde  (cytosol)
   Genes: 1218492_._5_._peg_._1343

7. ATP:choline phosphotransferase, EC 2.7.1.32
   ATP + Choline <=> ADP + H+ + Phosphocholine  (cytosol)
   Genes: 1218492_._5_._peg_._955

8. CTP:ethanolamine-phosphate cytidylyltransferase, EC 2.7.7.14
   CTP + Phosphoethanolamine <=> PPi + CDPethanolamine  (cytosol)
   Genes: 1218492_._5_._peg_._695

Subsystem: Glycerophospholipid metabolism